One subsystem of (+DemandPHBrxns)_Model (EnuhBlaise/Halomonas-elongata-Genome-Scale-Model), a genome-scale metabolic model of an organism or community that the file does not name: 13 reactions and 11 genes.
The model file names no subsystems; reactions are grouped by the subsystem or pathway that their identifiers have in BiGG, VMH, KEGG or MetaCyc, so a group may be only a fragment of its pathway.

reaction | equation | compartment | EC | gene rule | PMID
4-(2-Aminoethyl)-1,2-benzenediol:oxygen oxidoreductase(deaminating)(flavin-containing) | Dopamine + H2O + O2 → 3,4-Dihydroxyphenylacetaldehyde + Hydrogen peroxide + Ammonium | periplasm | 1.4.99.4 | - | -
Agmatine deaminase | Agmatine + H2O → H+ + Ammonium + N-Carbamoylputrescine | cytosol | 3.5.3.12 | fig_6666666_879901_peg_1951 | -
N-carbamoylputrescine amidohydrolase | 2 H+ + 2 H2O + N-Carbamoylputrescine → Bicarbonate + Ammonium + Putrescine | cytosol | - | fig_6666666_879901_peg_1950 | -
Cyanate aminohydrolase | Cyanate + 3 H+ + Bicarbonate → 2 CO2 + Ammonium | cytosol | 4.2.1.104 | - | -
Allantoinase | Allantoin + H2O → Allantoate + H+ | cytosol | 3.5.2.5 | fig_6666666_879901_peg_1171 | -
GLYCL 2 | CO2 + 5,10-Methylenetetrahydrofolate + Nicotinamide adenine dinucleotide - reduced + Ammonium → Glycine + Nicotinamide adenine dinucleotide + 5,6,7,8-Tetrahydrofolate | cytosol | 2.1.2.10 | fig_6666666_879901_peg_2523 or fig_6666666_879901_peg_2875 | -
NADH:flavorubredoxin oxidoreductase | H+ + Nicotinamide adenine dinucleotide - reduced + 2 Nitric oxide → H2O + Nitrous oxide + Nicotinamide adenine dinucleotide | cytosol | 1.7.1.14 | fig_6666666_879901_peg_1 | -
Nitric oxide dioxygenase | Nicotinamide adenine dinucleotide - reduced + 2 Nitric oxide + 2 O2 → H+ + Nicotinamide adenine dinucleotide + 2 Nitrate | cytosol | 1.14.12.17 | fig_6666666_879901_peg_915 | -
Ferredoxin-nitrate reductase | 2 H+ + Nitrate + 2 Reduced ferredoxin → H2O + Nitrite + 2 Oxidized ferredoxin | cytosol | 1.7.7.2 | fig_6666666_879901_peg_2118 | -
Nitrite reductase (NADH) | 4 H+ + 3 Nicotinamide adenine dinucleotide - reduced + Nitrite → H2O + 3 Nicotinamide adenine dinucleotide + Ammonium hydroxide | cytosol | - | fig_6666666_879901_peg_2113 or fig_6666666_879901_peg_406 | -
Nitrite reductase (NADPH) | 4 H+ + 3 Nicotinamide adenine dinucleotide phosphate - reduced + Nitrite → H2O + 3 Nicotinamide adenine dinucleotide phosphate + Ammonium hydroxide | cytosol | 1.7.1.4 | fig_6666666_879901_peg_2113 or fig_6666666_879901_peg_406 | -
Nitric oxide dioxygenase | Nicotinamide adenine dinucleotide phosphate - reduced + 2 Nitric oxide + 2 O2 → H+ + Nicotinamide adenine dinucleotide phosphate + 2 Nitrate | cytosol | 1.14.12.17 | fig_6666666_879901_peg_915 | -
Ureidoglycolate hydrolase | 2 H+ + H2O + (-)-Ureidoglycolate → CO2 + Glyoxylate + 2 Ammonium | cytosol | 3.5.3.19 | fig_6666666_879901_peg_1168 | -

Genes: fig_6666666_879901_peg_1951, fig_6666666_879901_peg_1171, fig_6666666_879901_peg_1950, fig_6666666_879901_peg_2523, fig_6666666_879901_peg_2875, fig_6666666_879901_peg_2118, fig_6666666_879901_peg_1, fig_6666666_879901_peg_915, fig_6666666_879901_peg_2113, fig_6666666_879901_peg_406, fig_6666666_879901_peg_1168

Subsystem: Nitrogen metabolism